One subsystem of P2_F2 (Mvgnu/glyclact), a genome-scale metabolic model of an organism or community that the file does not name: 5 reactions and 5 genes.
The model file names no subsystems; reactions are grouped by the subsystem or pathway that their identifiers have in BiGG, VMH, KEGG or MetaCyc, so a group may be only a fragment of its pathway.

reaction | equation | compartment | EC | gene rule | PMID
ALAS | Glycine + H+ + Succinyl-CoA ⇌ 5-Amino-4-oxopentanoate + CO2 + CoA | cytosol | - | - | -
BEF | Betaine aldehyde + FAD + H2O → FADH2 + Glycine betaine + H+ | cytosol | - | GBIGEBHN_03635 | -
Betaine-aldehyde dehydrogenase | Betaine aldehyde + H2O + NAD+ → Glycine betaine + 2 H+ + NADH | cytosol | 1.2.1.8 | GBIGEBHN_03636 | -
DABAAT | L-2,4-Diaminobutanoate + 2-Oxoglutarate + H+ → L-Aspartate 4-semialdehyde + L-Glutamate | cytosol | 2.6.1.76 | GBIGEBHN_01577 | -
Serine racemase | L-Serine ⇌ D-Serine | cytosol | 5.1.1.10, 5.1.1.18 | GBIGEBHN_00161 or GBIGEBHN_03382 | -

Subsystem: Glycine, serine and threonine metabolism